One subsystem of ModelinRefCondition_fprica (SystemsBioinformatics/cbmpy), a genome-scale metabolic model of an organism or community that the file does not name: 19 reactions.
The model file names no subsystems; reactions are grouped by the subsystem or pathway that their identifiers have in BiGG, VMH, KEGG or MetaCyc, so a group may be only a fragment of its pathway.

reaction | equation | compartment | EC | gene rule | PMID
Seryl-tRNA synthetase | ATP + L-Serine + tRNA(Ser) => Diphosphate + AMP + L-Seryl-tRNA(Ser) | cytosol | 6.1.1.11 | - | -
Threonyl-tRNA synthetase | ATP + L-Threonine + tRNA(Thr) => Diphosphate + AMP + L-Threonyl-tRNA(Thr) | cytosol | 6.1.1.3 | - | -
Prolyl-tRNA synthetase | ATP + L-Proline + tRNA(Pro) => Diphosphate + AMP + L-Prolyl-tRNA(Pro) | cytosol | 6.1.1.15 | - | -
Tryptophanyl-tRNA synthetase | ATP + L-Tryptophan + tRNA(Trp) => Diphosphate + AMP + L-Tryptophanyl-tRNA(Trp) | cytosol | 6.1.1.2 | - | -
Aspartyl-tRNA synthetase | ATP + L-Aspartate + tRNA(Asp) => Diphosphate + AMP + L-Aspartyl-tRNA(Asp) | cytosol | 6.1.1.12, 6.1.1.23 | - | -
Alanyl-tRNA synthetase | ATP + L-Alanine + tRNA(Ala) => Diphosphate + AMP + L-Alanyl-tRNA(Ala) | cytosol | 6.1.1.7 | - | -
Asparaginyl-tRNA synthetase | ATP + L-Asparagine + tRNA(Asn) => Diphosphate + AMP + L-Asparaginyl-tRNA(Asn) | cytosol | 6.1.1.22 | - | -
Arginyl-tRNA synthetase | ATP + L-Arginine + tRNA(Arg) => Diphosphate + AMP + L-Arginyl-tRNA(Arg) | cytosol | 6.1.1.19 | - | -
Lysyl-tRNA synthetase | ATP + L-Lysine + tRNA(Lys) => Diphosphate + AMP + L-Lysine-tRNA (Lys) | cytosol | 6.1.1.6 | - | -
Isoleucyl-tRNA synthetase | ATP + L-Isoleucine + tRNA(Ile) => Diphosphate + AMP + L-Isoleucyl-tRNA(Ile) | cytosol | 6.1.1.5 | - | -
Leucyl-tRNA synthetase | ATP + L-Leucine + tRNA(Leu) => Diphosphate + AMP + L-Leucyl-tRNA(Leu) | cytosol | 6.1.1.4 | - | -
Glycyl-tRNA synthetase | ATP + Glycine + tRNA(Gly) => Diphosphate + AMP + Glycyl-tRNA(Gly) | cytosol | 6.1.1.14 | - | -
Histidyl-tRNA synthetase | ATP + L-Histidine + tRNA(His) => Diphosphate + AMP + L-Histidyl-tRNA(His) | cytosol | 6.1.1.21 | - | -
Cysteinyl-tRNA synthetase | ATP + L-Cysteine + tRNA(Cys) => Diphosphate + AMP + L-Cysteinyl-tRNA(Cys) | cytosol | 6.1.1.15, 6.1.1.16 | - | -
Methionyl-tRNA synthetase | ATP + L-Methionine + tRNA(Met) => Diphosphate + AMP + L-Methionyl-tRNA (Met) | cytosol | 6.1.1.10 | - | -
Methionyl-tRNA formyltransferase | 10-Formyltetrahydrofolate + L-Methionyl-tRNA (Met) => H+ + 5,6,7,8-Tetrahydrofolate + N-Formylmethionyl-tRNA | cytosol | 2.1.2.9 | - | -
tyrosyl-tRNA synthetase | ATP + L-Tyrosine + tRNA(Tyr) => Diphosphate + AMP + L-Tyrosyl-tRNA(Tyr) | cytosol | 6.1.1.1 | - | -
Valyl-tRNA synthetase | ATP + L-Valine + tRNA(Val) => Diphosphate + AMP + L-Valyl-tRNA(Val) | cytosol | 6.1.1.9 | - | -
Phenylalanyl-tRNA synthetase | ATP + L-Phenylalanine + tRNA(Phe) <=> Diphosphate + AMP + L-Phenylalanyl-tRNA(Phe) | cytosol | 6.1.1.20 | - | -

Subsystem: tRNA charging